A KEGG organism pathway
Organism: Novosphingobium sp. P6W (Prokaryotes > Bacteria > Alphaproteobacteria > Novosphingobium)
Projected from a reference pathway through KEGG orthologs, so not all of it need apply to this organism.
Only part of this genome's gene assignments is listed here.

[Genes]
xth (TQ38_000680): exodeoxyribonuclease III [K01142; EC 3.1.11.2]
xth (TQ38_003425): exodeoxyribonuclease III [K01142; EC 3.1.11.2]
xth (TQ38_018130): exodeoxyribonuclease III [K01142; EC 3.1.11.2]
TQ38_013925: DNA-3-methyladenine glycosylase 2 family protein [K01247; EC 3.2.2.21]
TQ38_011750: NAD-dependent DNA ligase LigA [K01972; EC 6.5.1.2]
TQ38_001805: DNA polymerase I [K02335; EC 2.7.7.7]
TQ38_014890: A/G-specific adenine glycosylase [K03575; EC 3.2.2.31]
TQ38_001145: uracil-DNA glycosylase [K03648; EC 3.2.2.27]
recJ (TQ38_007900): single-stranded-DNA-specific exonuclease [K07462; EC 3.1.-.-]
TQ38_003435: bifunctional DNA-formamidopyrimidine glycosylase/DNA-(apurinic or apyrimidinic site) lyase [K10563; EC 3.2.2.23, 4.2.99.18]
nth (TQ38_003475): endonuclease III [K10773; EC 3.2.2.-, 4.2.99.18]
TQ38_011360: hypothetical protein [K21929; EC 3.2.2.27]
TQ38_011490: DUF4130 domain-containing protein [K21929; EC 3.2.2.27]

This pathway is Base excision repair - Novosphingobium sp. P6W.
KEGG pathway nov03410
Class: Genetic Information Processing > Replication and repair
